One subsystem of Achromobacter xylosoxidans JMCD_G1433 (cristalzucsd/Achromobacter_xylosoxidans), a genome-scale metabolic model of Achromobacter xylosoxidans: 11 reactions and 23 genes.
The model file names no subsystems; reactions are grouped by the subsystem or pathway that their identifiers have in BiGG, VMH, KEGG or MetaCyc, so a group may be only a fragment of its pathway.

1. Fumarate reductase, EC 1.3.99.1
   Fumarate + 2-Demethylmenaquinol 8 -> 2-Demethylmenaquinone 8 + Succinate  (cytoplasm)
   Genes: fig|222.467.peg.5490 or fig|222.467.peg.4287 or fig|222.467.peg.4287

2. Succinyl-CoA synthetase (ADP-forming), EC 6.2.1.5
   ATP + Succinate + Coenzyme A <-> ADP + Phosphate + Succinyl-CoA  (cytoplasm)
   Genes: fig|222.467.peg.6942 and fig|222.467.peg.6943

3. Fumarase, EC 4.2.1.2
   Fumarate + H2O <-> L-Malate  (cytoplasm)
   Genes: fig|222.467.peg.5959 or fig|222.467.peg.5959 or fig|222.467.peg.5959

4. Malate dehydrogenase, EC 1.1.1.37, 1.1.1.299
   Nicotinamide adenine dinucleotide + L-Malate <-> H+ + Oxaloacetate + Nicotinamide adenine dinucleotide - reduced  (cytoplasm)
   Genes: fig|222.467.peg.5400 or fig|222.467.peg.6649 or fig|222.467.peg.7151 or fig|222.467.peg.2058

5. Citrate synthase, EC 2.3.3.16, 2.3.3.1, 2.3.3.3
   Acetyl-CoA + H2O + Oxaloacetate -> H+ + Citrate + Coenzyme A  (cytoplasm)
   Genes: fig|222.467.peg.6656

6. Aconitase (half-reaction A, Citrate hydro-lyase), EC 4.2.1.3
   Citrate <-> H2O + Cis-Aconitate  (cytoplasm)
   Genes: fig|222.467.peg.2503 or fig|222.467.peg.3069 or fig|222.467.peg.3503

7. Aconitase (half-reaction B, Isocitrate hydro-lyase), EC 4.2.1.3
   H2O + Cis-Aconitate <-> Isocitrate  (cytoplasm)
   Genes: fig|222.467.peg.2503 or fig|222.467.peg.3069 or fig|222.467.peg.3503

8. Isocitrate dehydrogenase (NADP), EC 1.1.1.42
   Nicotinamide adenine dinucleotide phosphate + Isocitrate <-> 2-Oxoglutarate + Nicotinamide adenine dinucleotide phosphate - reduced + CO2  (cytoplasm)
   Genes: fig|222.467.peg.989 or fig|222.467.peg.6207

9. 2-Oxogluterate dehydrogenase, EC 1.2.1.52, 2.3.1.61, 1.8.1.4, 1.2.4.2
   2-Oxoglutarate + Nicotinamide adenine dinucleotide + Coenzyme A -> Nicotinamide adenine dinucleotide - reduced + CO2 + Succinyl-CoA  (cytoplasm)
   Genes: fig|222.467.peg.6672 or fig|222.467.peg.6673 or (fig|222.467.peg.6674 and fig|222.467.peg.201 and fig|222.467.peg.270 and fig|222.467.peg.563 and fig|222.467.peg.4245)

10. Malate dehydrogenase (ubiquinone 8 as acceptor)
   L-Malate + Ubiquinone-8 -> Ubiquinol-8 + Oxaloacetate  (cytoplasm)
   Genes: fig|222.467.peg.914

11. Malate oxidase, EC 1.1.5.4
   O2 + L-Malate -> Hydrogen peroxide + Oxaloacetate  (cytoplasm)
   Genes: fig|222.467.peg.914

Subsystem: Citric Acid Cycle